One subsystem of bin7.fa_assembly.RAST.mdl (vicru93/Community-scale-metabolic-modelling-in-AD), a genome-scale metabolic model of an organism or community that the file does not name: 46 reactions and 32 genes.
The model file names no subsystems; reactions are grouped by the subsystem or pathway that their identifiers have in BiGG, VMH, KEGG or MetaCyc, so a group may be only a fragment of its pathway.

- ATP + CMP + H+ <=> ADP + CDP in the cytosol. ATP:CMP phosphotransferase (EC 2.7.4.25, 2.7.4.14), encoded by bin7.fa_assembly.RAST.CDS.718_mRNA and bin7.fa_assembly.RAST.CDS.718.
- ATP + CDP <=> ADP + CTP in the cytosol. ATP:CDP phosphotransferase (EC 2.7.4.6), encoded by bin7.fa_assembly.RAST.CDS.960 and bin7.fa_assembly.RAST.CDS.960_mRNA.
- CDP + trdrd => H2O + dCDP + trdox in the cytosol. 2'-Deoxycytidine diphosphate:oxidized-thioredoxin 2'-oxidoreductase (EC 1.17.4.1), no gene assigned.
- ATP + dCDP <=> ADP + dCTP in the cytosol. ATP:dCDP phosphotransferase (EC 2.7.4.6), encoded by bin7.fa_assembly.RAST.CDS.960 and bin7.fa_assembly.RAST.CDS.960_mRNA.
- dCTP + Cytidine <=> CMP + H+ + dCDP in the cytosol. dCTP:cytidine 5'-phosphotransferase (EC 2.7.1.48), encoded by bin7.fa_assembly.RAST.CDS.946 and bin7.fa_assembly.RAST.CDS.811 and bin7.fa_assembly.RAST.CDS.946_mRNA.
- ATP + H+ + dCMP <=> ADP + dCDP in the cytosol. ATP:dCMP phosphotransferase (EC 2.7.4.25, 2.7.4.14), encoded by bin7.fa_assembly.RAST.CDS.718_mRNA and bin7.fa_assembly.RAST.CDS.718.
- Uridine + dCTP <=> H+ + UMP + dCDP in the cytosol. dCTP:uridine 5'-phosphotransferase (EC 2.7.1.48), encoded by bin7.fa_assembly.RAST.CDS.946 and bin7.fa_assembly.RAST.CDS.811 and bin7.fa_assembly.RAST.CDS.946_mRNA.
- dATP + Uridine <=> H+ + UMP + dADP in the cytosol. dATP:uridine 5'-phosphotransferase (EC 2.7.1.48), encoded by bin7.fa_assembly.RAST.CDS.946 and bin7.fa_assembly.RAST.CDS.811 and bin7.fa_assembly.RAST.CDS.946_mRNA.
- H2O + UMP => Phosphate + Uridine in the cytosol. Uridine 5'-monophosphate phosphohydrolase (EC 3.1.3.5), encoded by bin7.fa_assembly.RAST.CDS.456 and bin7.fa_assembly.RAST.CDS.456_mRNA.
- Uridine + TTP => H+ + UMP + dTDP in the cytosol. dTTP:uridine 5'-phosphotransferase (EC 2.7.1.48), encoded by bin7.fa_assembly.RAST.CDS.946 and bin7.fa_assembly.RAST.CDS.811 and bin7.fa_assembly.RAST.CDS.946_mRNA.
- dGTP + Uridine <=> H+ + UMP + dGDP in the cytosol. dGTP:uridine 5'-phosphotransferase (EC 2.7.1.48), encoded by bin7.fa_assembly.RAST.CDS.946 and bin7.fa_assembly.RAST.CDS.811 and bin7.fa_assembly.RAST.CDS.946_mRNA.
- ATP + H+ + UMP <=> ADP + UDP in the cytosol. ATP:UMP phosphotransferase (EC 2.7.4.14, 2.7.4.4, 2.7.4.22), encoded by bin7.fa_assembly.RAST.CDS.754.
- Uridine + dUTP <=> H+ + UMP + dUDP in the cytosol. dUTP:uridine 5'-phosphotransferase (EC 2.7.1.48), encoded by bin7.fa_assembly.RAST.CDS.946 and bin7.fa_assembly.RAST.CDS.811 and bin7.fa_assembly.RAST.CDS.946_mRNA.
- dUTP + Cytidine <=> CMP + H+ + dUDP in the cytosol. dUTP:cytidine 5'-phosphotransferase (EC 2.7.1.48), encoded by bin7.fa_assembly.RAST.CDS.946 and bin7.fa_assembly.RAST.CDS.811 and bin7.fa_assembly.RAST.CDS.946_mRNA.
- ATP + dUDP <=> ADP + dUTP in the cytosol. ATP:dUDP phosphotransferase (EC 2.7.4.6), encoded by bin7.fa_assembly.RAST.CDS.960 and bin7.fa_assembly.RAST.CDS.960_mRNA.
- H2O + dUTP => PPi + 2 H+ + dUMP in the cytosol. dUTP nucleotidohydrolase (EC 3.6.1.19, 3.6.1.23), encoded by bin7.fa_assembly.RAST.CDS.896 and bin7.fa_assembly.RAST.CDS.896_mRNA.
- H2O + dUMP => Phosphate + Deoxyuridine in the cytosol. 2'-Deoxyuridine 5'-monophosphate phosphohydrolase (EC 3.1.3.5), encoded by bin7.fa_assembly.RAST.CDS.456 and bin7.fa_assembly.RAST.CDS.456_mRNA.
- Phosphate + Deoxyuridine <=> Uracil + deoxyribose-1-phosphate in the cytosol. deoxyuridine:orthophosphate 2-deoxy-D-ribosyltransferase (EC 2.4.2.1, 2.4.2.3, 2.4.2.23, 2.4.2.4), encoded by bin7.fa_assembly.RAST.CDS.226 and bin7.fa_assembly.RAST.CDS.226_mRNA.
- Phosphate + Uridine <=> Uracil + Ribose 1-phosphate in the cytosol. Uridine:phosphate alpha-D-ribosyltransferase (EC 2.4.2.2, 2.4.2.3), encoded by bin7.fa_assembly.RAST.CDS.226 and bin7.fa_assembly.RAST.CDS.226_mRNA.
- Phosphate + Cytidine <=> Cytosine + Ribose 1-phosphate in the cytosol. Cytidine:orthophosphate alpha-D-ribosyltransferase (EC 2.4.2.2), encoded by bin7.fa_assembly.RAST.CDS.226 and bin7.fa_assembly.RAST.CDS.226_mRNA.
- Phosphate + Thymidine <=> Thymine + deoxyribose-1-phosphate in the cytosol. thymidine:phosphate deoxy-alpha-D-ribosyltransferase (EC 2.4.2.2, 2.4.2.4), encoded by bin7.fa_assembly.RAST.CDS.226 and bin7.fa_assembly.RAST.CDS.226_mRNA.
- 5-10-Methylenetetrahydrofolate + dUMP + FADH2 => FAD + H+ + Tetrahydrofolate + dTMP in the cytosol. 5,10-methylenetetrahydrofolate,NADPH:dUMP C-methyltransferase (EC 2.1.1.148), no gene assigned.
- H2O + dTMP => Phosphate + Thymidine in the cytosol. Thymidylate 5'-phosphohydrolase (EC 3.1.3.5, 3.1.3.35), encoded by bin7.fa_assembly.RAST.CDS.456 and bin7.fa_assembly.RAST.CDS.456_mRNA.
- ATP + H+ + dTMP => ADP + dTDP in the cytosol. ATP:dTMP phosphotransferase (EC 2.7.4.13, 2.7.4.12, 2.7.4.9), no gene assigned.
- ATP + dTDP <=> ADP + TTP in the cytosol. ATP:dTDP phosphotransferase (EC 2.7.4.6), encoded by bin7.fa_assembly.RAST.CDS.960 and bin7.fa_assembly.RAST.CDS.960_mRNA.
- TTP + Cytidine => CMP + H+ + dTDP in the cytosol. dTTP:cytidine 5'-phosphotransferase (EC 2.7.1.48), encoded by bin7.fa_assembly.RAST.CDS.946 and bin7.fa_assembly.RAST.CDS.811 and bin7.fa_assembly.RAST.CDS.946_mRNA.
- dGTP + Cytidine <=> CMP + H+ + dGDP in the cytosol. dGTP:cytidine 5'-phosphotransferase (EC 2.7.1.48), encoded by bin7.fa_assembly.RAST.CDS.946 and bin7.fa_assembly.RAST.CDS.811 and bin7.fa_assembly.RAST.CDS.946_mRNA.
- UTP + Uridine => UDP + H+ + UMP in the cytosol. UTP:uridine 5'-phosphotransferase (EC 2.7.1.48), encoded by bin7.fa_assembly.RAST.CDS.946 and bin7.fa_assembly.RAST.CDS.811 and bin7.fa_assembly.RAST.CDS.946_mRNA.
- dATP + Cytidine <=> CMP + H+ + dADP in the cytosol. dATP:cytidine 5'-phosphotransferase (EC 2.7.1.48), encoded by bin7.fa_assembly.RAST.CDS.946 and bin7.fa_assembly.RAST.CDS.811 and bin7.fa_assembly.RAST.CDS.946_mRNA.
- NADPH + H+ + trdox <=> NADP + trdrd in the cytosol. NADPH:oxidized-thioredoxin oxidoreductase (EC 1.6.4.5, 1.8.1.9), encoded by bin7.fa_assembly.RAST.CDS.61_mRNA and bin7.fa_assembly.RAST.CDS.61.
- ATP + 2'-Deoxy-5-hydroxymethylcytidine-5'-diphosphate => ADP + 2'-Deoxy-5-hydroxymethylcytidine-5'-triphosphate in the cytosol. ATP:2'-deoxy-5-hydroxymethylcytidine-5'-diphosphate phosphotransferase (EC 2.7.4.6), encoded by bin7.fa_assembly.RAST.CDS.960 and bin7.fa_assembly.RAST.CDS.960_mRNA.
- H2O + dCMP => Phosphate + Deoxycytidine in the cytosol. 2'-Deoxycytidine 5'-monophosphate phosphohydrolase (EC 3.1.3.-, 3.1.3.5), encoded by bin7.fa_assembly.RAST.CDS.456 and bin7.fa_assembly.RAST.CDS.456_mRNA.
- H2O + H+ + Deoxycytidine => NH3 + Deoxyuridine in the cytosol. Deoxycytidine aminohydrolase (EC 3.5.4.14, 3.5.4.5), encoded by bin7.fa_assembly.RAST.CDS.1339_mRNA and bin7.fa_assembly.RAST.CDS.1339.
- H2O + H+ + dCMP => NH3 + dUMP in the cytosol. dCMP aminohydrolase (EC 3.5.4.12), encoded by bin7.fa_assembly.RAST.CDS.1683.
- H2O + S-Dihydroorotate <=> H+ + N-Carbamoyl-L-aspartate in the cytosol. (S)-Dihydroorotate amidohydrolase (EC 3.5.2.3), encoded by bin7.fa_assembly.RAST.CDS.121_mRNA and bin7.fa_assembly.RAST.CDS.121.
- H2O + CMP => Phosphate + Cytidine in the cytosol. Cytidine-5'-monophosphate phosphohydrolase (EC 3.1.3.91, 3.1.3.5), encoded by bin7.fa_assembly.RAST.CDS.456 and bin7.fa_assembly.RAST.CDS.456_mRNA.
- H2O + H+ + Cytidine => NH3 + Uridine in the cytosol. Cytidine aminohydrolase (EC 3.5.4.5), encoded by bin7.fa_assembly.RAST.CDS.1339_mRNA and bin7.fa_assembly.RAST.CDS.1339.
- H2O + 2 ATP + L-Glutamine + H2CO3 => 2 ADP + Phosphate + L-Glutamate + 2 H+ + Carbamoylphosphate in the cytosol. hydrogen-carbonate:L-glutamine amido-ligase (ADP-forming, carbamate-phosphorylating) (EC 6.3.5.5), encoded by bin7.fa_assembly.RAST.CDS.1200_mRNA and bin7.fa_assembly.RAST.CDS.122 and bin7.fa_assembly.RAST.CDS.122_mRNA and bin7.fa_assembly.RAST.CDS.1200 and bin7.fa_assembly.RAST.CDS.123 and bin7.fa_assembly.RAST.CDS.123_mRNA and bin7.fa_assembly.RAST.CDS.1199 and bin7.fa_assembly.RAST.CDS.1199_mRNA.
- L-Aspartate + Carbamoylphosphate => Phosphate + H+ + N-Carbamoyl-L-aspartate in the cytosol. Carbamoyl-phosphate:L-aspartate carbamoyltransferase (EC 2.1.3.2), encoded by bin7.fa_assembly.RAST.CDS.120_mRNA and bin7.fa_assembly.RAST.CDS.120.
- H2O + Hydrouracil => H+ + 3-Ureidopropanoate in the cytosol. 5,6-Dihydrouracil amidohydrolase (EC 3.5.2.2), encoded by bin7.fa_assembly.RAST.CDS.38.
- H2O + Dihydrothymine => H+ + 3-Ureidoisobutyrate in the cytosol. 5,6-Dihydrothymine amidohydrolase (EC 3.5.2.2), encoded by bin7.fa_assembly.RAST.CDS.38.
- ATP + UDP <=> ADP + UTP in the cytosol. ATP:UDP phosphotransferase (EC 2.7.4.6), encoded by bin7.fa_assembly.RAST.CDS.960 and bin7.fa_assembly.RAST.CDS.960_mRNA.
- ATP + NH3 + UTP => ADP + Phosphate + CTP + 2 H+ in the cytosol. UTP:ammonia ligase(ADP-forming) (EC 6.3.4.2), no gene assigned.
- NAD + S-Dihydroorotate => NADH + H+ + Orotate in the cytosol. (S)-dihydroorotate:NAD+ oxidoreductase (EC 1.3.3.2, 1.3.1.14), no gene assigned.
- Orotate + PRPP => PPi + H+ + Orotidylic acid in the cytosol. Orotidine-5'-phosphate:diphosphate phospho-alpha-D-ribosyl-transferase (EC 2.4.2.10), no gene assigned.
- Orotidylic acid + H+ => CO2 + UMP in the cytosol. orotidine-5'-phosphate carboxy-lyase (UMP-forming) (EC 4.1.1.23), no gene assigned.

Genes: bin7.fa_assembly.RAST.CDS.718_mRNA, bin7.fa_assembly.RAST.CDS.718, bin7.fa_assembly.RAST.CDS.960, bin7.fa_assembly.RAST.CDS.960_mRNA, bin7.fa_assembly.RAST.CDS.946, bin7.fa_assembly.RAST.CDS.811, bin7.fa_assembly.RAST.CDS.946_mRNA, bin7.fa_assembly.RAST.CDS.456, bin7.fa_assembly.RAST.CDS.456_mRNA, bin7.fa_assembly.RAST.CDS.1683, bin7.fa_assembly.RAST.CDS.121_mRNA, bin7.fa_assembly.RAST.CDS.121, bin7.fa_assembly.RAST.CDS.226, bin7.fa_assembly.RAST.CDS.226_mRNA, bin7.fa_assembly.RAST.CDS.120_mRNA, bin7.fa_assembly.RAST.CDS.120, bin7.fa_assembly.RAST.CDS.1200_mRNA, bin7.fa_assembly.RAST.CDS.122, bin7.fa_assembly.RAST.CDS.122_mRNA, bin7.fa_assembly.RAST.CDS.1200, bin7.fa_assembly.RAST.CDS.123, bin7.fa_assembly.RAST.CDS.123_mRNA, bin7.fa_assembly.RAST.CDS.1199, bin7.fa_assembly.RAST.CDS.1199_mRNA, bin7.fa_assembly.RAST.CDS.1339_mRNA, bin7.fa_assembly.RAST.CDS.1339, bin7.fa_assembly.RAST.CDS.38, bin7.fa_assembly.RAST.CDS.754, bin7.fa_assembly.RAST.CDS.896, bin7.fa_assembly.RAST.CDS.896_mRNA, bin7.fa_assembly.RAST.CDS.61_mRNA, bin7.fa_assembly.RAST.CDS.61

Subsystem: Pyrimidine metabolism